KBase model GCF_000397205.1: Lipopolysaccharide Biosynthesis / Recycling
Organism: Pseudomonas protegens CHA0
10 reactions and 2 genes.
The model file names no subsystems; reactions are grouped by the subsystem or pathway that their identifiers have in BiGG, VMH, KEGG or MetaCyc, so a group may be only a fragment of its pathway.

1. LPS heptose kinase I (LPS core synthesis)
   ATP + heptosyl-heptosyl-kdo2-lipidA <-> ADP + 4 H+ + phospho-heptosyl-heptosyl-kdo2-lipidA  (cytosol)
   Genes: PFLCHA0_RS02605

2. heptosyltransferase III (LPS core synthesis)
   ADP-L-glycero-D-manno-heptose + phospho-heptosyl-heptosyl-kdo2-lipidA -> ADP + heptosyl-phospho-heptosyl-heptosyl-kdo2-lipidA  (cytosol)

3. LPS heptose kinase II (LPS core synthesis)
   ATP + heptosyl-phospho-heptosyl-heptosyl-kdo2-lipidA -> ADP + H+ + phospho-heptosyl-phospho-heptosyl-heptosyl-kdo2-lipidA  (cytosol)

4. 3-deoxy-D-manno-octulosonic acid transferase III (LPS core biosynthesis)
   CMP-KDO + phospho-heptosyl-phospho-heptosyl-heptosyl-kdo2-lipidA -> CMP + H+ + kdo-phospho-heptosyl-phospho-heptosyl-heptosyl-kdo2-lipidA  (cytosol)

5. rhamnosyltransferase I (LPS core biosynthesis)
   4 H+ + dTDP-rhamnose + kdo-phospho-heptosyl-phospho-heptosyl-heptosyl-kdo2-lipidA -> dTDP + inner core oligosaccharide lipid A  (cytosol)

6. glucosyltransferase I (LPS core synthesis)
   UDP-glucose + inner core oligosaccharide lipid A <-> UDP + 4 H+ + glucosyl-inner core oligosaccharide lipid A  (cytosol)
   Genes: PFLCHA0_RS02600

7. galactosyltransferase I (LPS core synthesis)
   UDP-glucose + glucosyl-inner core oligosaccharide lipid A -> UDP + galactosyl-glucosyl-inner core oligosaccharide lipid A  (cytosol)

8. glucosyltransferase II (LPS core synthesis)
   UDP-glucose + galactosyl-glucosyl-inner core oligosaccharide lipid A -> UDP + glucosyl-galactosyl-glucosyl-inner core oligosaccharide lipid A  (cytosol)

9. glucosyltransferase III (LPS core synthesis)
   UDP-glucose + glucosyl-galactosyl-glucosyl-inner core oligosaccharide lipid A -> UDP + glucosyl-glucosyl-galactosyl-glucosyl-inner core oligosaccharide lipid A  (cytosol)

10. heptosyltransferase IV (LPS core synthesis)
   ADP-L-glycero-D-manno-heptose + glucosyl-glucosyl-galactosyl-glucosyl-inner core oligosaccharide lipid A -> ADP + core oligosaccharide lipid A  (cytosol)